A KEGG organism pathway
Organism: Clostridium acetobutylicum ATCC 824 (Prokaryotes > Bacteria > Clostridia > Clostridium)
Derived from the reference map by orthology, which does not show that the pathway is active here.

Reaction sequence 1
1) D-Galactose <=> alpha-D-Galactose (R10619, EC 5.1.3.3). Catalysed by aldose 1-epimerase: galM (CA_C1349), CA_C0697.
2) alpha-D-Galactose => alpha-D-Galactose 1-phosphate. ATP + alpha-D-Galactose <=> ADP + alpha-D-Galactose 1-phosphate (R01092, EC 2.7.1.6). Catalysed by galactokinase: galK (CA_C2959).
3) alpha-D-Galactose 1-phosphate + UDP-glucose <=> UDP-alpha-D-galactose + D-Glucose 1-phosphate. UDP-glucose + alpha-D-Galactose 1-phosphate <=> D-Glucose 1-phosphate + UDP-alpha-D-galactose (R00955, EC 2.7.7.12). Catalysed by UDPglucose--hexose-1-phosphate uridylyltransferase: galT (CA_C2844), galT (CA_C2961).
4) UDP-alpha-D-galactose <=> UDP-glucose. UDP-glucose <=> UDP-alpha-D-galactose (R00291, EC 5.1.3.2). Catalysed by UDP-glucose 4-epimerase: CA_C0794, CA_C2334, GalE (CA_C2960), galE (CA_C1429).

Further reactions
- UDP-alpha-D-galactose <=> UDP-alpha-D-galactofuranose (R00505, EC 5.4.99.9). Catalysed by UDP-galactopyranose mutase: CA_C2169.
- D-Tagatose 6-phosphate <=> D-Tagatose 1,6-bisphosphate. D-Tagatose 6-phosphate + ATP <=> D-Tagatose 1,6-bisphosphate + ADP (R03236, EC 2.7.1.11, 2.7.1.144). Catalysed by 6-phosphofructokinase 1: pfkA (CA_C0517); tagatose 6-phosphate kinase: lacC (CA_C2951).
- D-Tagatose 1,6-bisphosphate <=> Glycerone phosphate + D-Glyceraldehyde 3-phosphate (R01069, EC 4.1.2.40). Catalysed by tagatose 1,6-diphosphate aldolase GatY/KbaY: gatY (CA_C2952).
- D-Tagatose 6-phosphate <=> D-Tagatose 1,6-bisphosphate. CTP + D-Tagatose 6-phosphate <=> CDP + D-Tagatose 1,6-bisphosphate (R03237, EC 2.7.1.11). Catalysed by 6-phosphofructokinase 1: pfkA.
- D-Tagatose 6-phosphate <=> D-Tagatose 1,6-bisphosphate. UTP + D-Tagatose 6-phosphate <=> UDP + D-Tagatose 1,6-bisphosphate (R03238, EC 2.7.1.11). Catalysed by 6-phosphofructokinase 1: pfkA.
- D-Tagatose 6-phosphate <=> D-Tagatose 1,6-bisphosphate. ITP + D-Tagatose 6-phosphate <=> IDP + D-Tagatose 1,6-bisphosphate (R03239, EC 2.7.1.11). Catalysed by 6-phosphofructokinase 1: pfkA.
- alpha-D-Glucose <=> alpha-D-Glucose 6-phosphate. ATP + alpha-D-Glucose <=> ADP + alpha-D-Glucose 6-phosphate (R01786, EC 2.7.1.2). Catalysed by glucokinase: glcK (CA_C2613).
- Lactose => Lactose 6'-phosphate. Protein N(pi)-phospho-L-histidine + Lactose <=> Protein histidine + Lactose 6'-phosphate (R04393, EC 2.7.1.207). Catalysed by lactose PTS system EIIA component: lacF (CA_C2965); lactose PTS system EIICB component: lacE (CA_C2964).
- Lactose 6'-phosphate => D-Galactose 6-phosphate. Lactose 6'-phosphate + H2O <=> beta-D-Glucose + D-Galactose 6-phosphate (R03256, EC 3.2.1.85). Catalysed by 6-phospho-beta-galactosidase: lacG (CA_C2963).
- D-Galactose 6-phosphate <=> D-Tagatose 6-phosphate (R03240, EC 5.3.1.26). Catalysed by galactose-6-phosphate isomerase: lacB (CA_C2953), lacA (CA_C2954).
- Galactan => D-Galactose. Galactan + H2O <=> D-Galactose + Galactan (R01105, EC 3.2.1.23). Catalysed by beta-galactosidase: CA_C2514.
- Sucrose => D-Glucose + D-Fructose. Sucrose + H2O <=> D-Fructose + D-Glucose (R00801, EC 3.2.1.20, 3.2.1.26). Catalysed by alpha-glucosidase: CA_C2891; beta-fructofuranosidase: sacA (CA_C0425).
- Raffinose => Melibiose. Raffinose + H2O <=> Melibiose + D-Fructose (R02410, EC 3.2.1.26). Catalysed by beta-fructofuranosidase: sacA.
- Stachyose => D-Gal alpha 1->6D-Gal alpha 1->6D-Glucose. Stachyose + H2O <=> D-Gal alpha 1->6D-Gal alpha 1->6D-Glucose + D-Fructose (R03635, EC 3.2.1.26). Catalysed by beta-fructofuranosidase: sacA.
- D-Glucose 1-phosphate <=> UDP-glucose. UTP + D-Glucose 1-phosphate <=> Diphosphate + UDP-glucose (R00289, EC 2.7.7.9). Catalysed by UTP--glucose-1-phosphate uridylyltransferase: CA_C2250, CA_C2335.
- D-Glucose 1-phosphate <=> alpha-D-Glucose 6-phosphate (R00959, EC 5.4.2.2). Catalysed by phosphoglucomutase: CA_C2337.
- N-Acetyl-D-galactosamine => N-Acetyl-D-galactosamine 6-phosphate. N-Acetyl-D-galactosamine + Protein N(pi)-phospho-L-histidine <=> N-Acetyl-D-galactosamine 6-phosphate + Protein histidine (R08366, EC 2.7.1.-). Catalysed by N-acetylgalactosamine PTS system EIIA component: CA_C1457.
- D-Galactosamine => D-Galactosamine 6-phosphate. D-Galactosamine + Protein N(pi)-phospho-L-histidine <=> D-Galactosamine 6-phosphate + Protein histidine (R08367, EC 2.7.1.-). Catalysed by N-acetylgalactosamine PTS system EIIA component: CA_C1457.

Name of this pathway: Galactose metabolism - Clostridium acetobutylicum ATCC 824
KEGG pathway cac00052
Class: Metabolism > Carbohydrate metabolism

Modules complete in this genome
- Galactose degradation, Leloir pathway, galactose => alpha-D-glucose-1P (M00632)
- UDP-Gal biosynthesis, Gal => UDP-Gal (M00554)
- UDP-Galf biosynthesis, UDP-Glc => UDP-Galf (M01004)
